Triacylglycerol Degradation TG(20:1(11Z)/18:0/18:1(11Z)) (SMP0013632, PW014496)

Organism: Arabidopsis thaliana
Category: Metabolic

Reactions and transport:
1. Water + TG(20:1(11Z)/18:0/18:1(11Z)) => Hydrogen Ion + DG(20:1(11Z)/18:0/0:0) + cis-Vaccenic acid; enzyme: triacylglycerol lipase (SDP1); EC 3.1.1.3
2. Water + DG(20:1(11Z)/18:0/0:0) => Hydrogen Ion + MG(0:0/18:0/0:0) + 11Z-Eicosenoic acid; enzyme: diglyceride lipase (?); EC 3.1.1.34/3.1.1.79
3. MG(0:0/18:0/0:0) => MG(18:0/0:0/0:0); spontaneous
4. Water + MG(18:0/0:0/0:0) => Glycerol + Stearic acid + Hydrogen Ion; enzyme: acylhydrolase (DSEL); EC 3.1.1.23
5. Glycerol + Adenosine triphosphate <=> Adenosine diphosphate + Hydrogen Ion + Glycerol 3-phosphate; enzyme: glycerol kinase (NHO1); EC 2.7.1.30
6. Transport: Glycerol 3-phosphate [Cytosol] => Glycerol 3-phosphate [Mitochondrial Inner Membrane]; transporter: glycerol 3-phosphate transporter (?)
7. Glycerol 3-phosphate + an electron-transfer quinone => Glycerone phosphate + electron-transfer quinol; enzyme: glycerol-3-phosphate dehydrogenase (SDP6); EC 1.1.5.3

Linked pathways:
diacylglycerol and triacylglycerol biosynthesis via TG(20:1(11Z)/18:0/18:1(11Z))

Proteins:
glycerol kinase (NHO1, Q9M8L4); acylhydrolase (DSEL, O49523); glycerol 3-phosphate transporter (?, Z0Z000); glycerol-3-phosphate dehydrogenase (SDP6, Q9SS48); diglyceride lipase (?, Z0Z000); triacylglycerol lipase (SDP1, Q9LZA6)

Metabolites:
11Z-Eicosenoic acid; Adenosine diphosphate; Adenosine triphosphate; DG(20:1(11Z)/18:0/0:0); Glycerol; Glycerol 3-phosphate; Glycerone phosphate; Hydrogen Ion; MG(0:0/18:0/0:0); MG(18:0/0:0/0:0); Stearic acid; TG(20:1(11Z)/18:0/18:1(11Z)); Water; an electron-transfer quinone; cis-Vaccenic acid; electron-transfer quinol

Description:
In higher plants, the primary seed storage reserve is triacylglycerol rather than carbohydrates. Thus, triacylglycerol degradation is an important pathway from which plants obtain energy for growth. First, triacylglycerol lipase, an enzyme localized to the oil body (storage vacuole) membrane, catalyzes the conversion of a triglyceride into a 1,2-diglyceride. Second, the predicted enzyme diglyceride lipase (coloured orange in the image) is theorized to catalyze the conversion of a 1,2-diglyceride iinto a 2-acylglycerol. Third, a 2-acylglycerol is spontaneously converted into a 1-monoglyceride. Fourth, acylhydrolase catalyzes the conversion of a 1-monoglyceride into glycerol. Fifth, glycerol kinase catalyzes the conversion of glycerol into glycerol 3-phosphate. Sixth, glycerol-3-phosphate dehydrogenase (coloured dark green in the image), localized to the mitochondrial inner membrane, catalyzes the conversion of glycerol 3-phosphate into glycerone phosphate.

References:
PMID 22303259, PMID 21477884, PMID 14756771, PMID 12586344